Beta-alanine metabolism in Helicobacter pylori R038b
Subsystem of AGORA2 Helicobacter pylori R038b, a genome-scale metabolic model of Helicobacter pylori R038b, version 2.01. It holds 3 reactions and 4 genes.
Reactions are grouped by the subsystem they have in other AGORA2 strains.

- 4-Aminobutanal + H2O + NAD+ → 4-Aminobutanoate + 2 H+ + NADH in the cytoplasm. Aminobutyraldehyde Dehydrogenase (EC 1.2.1.-, 1.2.1.19, 1.2.1.3), encoded by WP_000860799.1 or OUM_RS08565.
- L-aspartate + H+ → beta-alanine + CO2 in the cytoplasm. Aspartate 1-Decarboxylase (EC 4.1.1.11, 4.1.1.15), encoded by 1145115.3.106.peg.
- Anserine + H2O ⇌ 3-Methylhistidine + beta-alanine in the cytoplasm. beta-Alanyl-N(pai)-methyl-L-histidine hydrolase, encoded by OUM_RS04880.